Model Exported from COBRA Toolbox (emilpaulitz/PCM): MetaCyc:mevalonate pathway I (eukaryotes and bacteria)
Organism: an organism or community that the file does not name
4 reactions and 2 genes.

1. isopentenyl-diphosphate Delta3-Delta2-isomerase (R01123_EXP_1), EC 5.3.3.2
   [PR0101] Isopentenyl_diphosphate + 0.000255333 prot_G00811 => Dimethylallyl_diphosphate  (chloroplast)
   Genes: ATAre_1_3G11830

2. isopentenyl-diphosphate Delta3-Delta2-isomerase (reversible) (R01123_REV_EXP_1), EC 5.3.3.2
   Dimethylallyl_diphosphate + 0.000255333 prot_G00811 => [PR0101] Isopentenyl_diphosphate  (chloroplast)
   Genes: ATAre_1_3G11830

3. isopentenyl-diphosphate Delta3-Delta2-isomerase (R01123_EXP_2), EC 5.3.3.2
   [PR0101] Isopentenyl_diphosphate + 0.000259457 prot_G01498 => Dimethylallyl_diphosphate  (chloroplast)
   Genes: ATAre_1_5G24010

4. isopentenyl-diphosphate Delta3-Delta2-isomerase (reversible) (R01123_REV_EXP_2), EC 5.3.3.2
   Dimethylallyl_diphosphate + 0.000259457 prot_G01498 => [PR0101] Isopentenyl_diphosphate  (chloroplast)
   Genes: ATAre_1_5G24010